Organism: Saccharomyces cerevisiae S288C
Source: YMDB

Metabolites:
Coenzyme A; CDP; Palmitic acid; Glycerol 3-phosphate; Cytidine triphosphate; Glycerol; cerotic acid; hydron; water; phosphate; PA(16:0/16:1(9Z)); DG(14:0/26:0/0:0); LPA(14:0/0:0); MG(15:0/0:0/0:0); PA(14:0/15:0); TG(14:0/15:0/26:0)

Pathway: Triacylglycerol metabolism TG(14:0/15:0/26:0) (PW007853)